The Consensus Genome-Scale Metabolic Model of Yeast (saranicolesousa/S4WC): Folate biosynthesis
Organism: Saccharomyces cerevisiae S288C
15 reactions and 11 genes.

1. 4-amino-4-deoxychorismate synthase, EC 2.6.1.85
   chorismate + L-glutamine → 4-amino-4-deoxychorismate + L-glutamate  (cytoplasm)
   Genes: ABZ1

2. 4-aminobenzoate synthase, EC 4.1.3.38
   4-amino-4-deoxychorismate → 4-aminobenzoate + H+ + pyruvate  (cytoplasm)
   Genes: ABZ2

3. dihydrofolate synthase, EC 6.3.2.12
   7,8-dihydropteroate + ATP + L-glutamate → ADP + dihydrofolic acid + H+ + phosphate  (cytoplasm)
   Genes: FOL3
   Evidence: PMID 11731153
   Note: MetaNetX ID curated (PR #220)

4. dihydrofolate reductase, EC 1.5.1.3
   dihydrofolic acid + H+ + NADPH → NADP(+) + THF  (cytoplasm)
   Genes: DFR1

5. tetrahydrofolate:L-glutamate gamma-ligase (ADP-forming), EC 6.3.2.17
   ATP + L-glutamate + THF ⇌ 5,6,7,8-tetrahydrofolyl-L-glutamic acid + ADP + H+ + phosphate  (cytoplasm)
   Genes: RMA1 or MET7
   Evidence: PMID 10799479, 21190580
   Note: MetaNetX ID curated (PR #220)

6. dihydrofolate reductase, EC 1.5.1.3
   dihydrofolic acid + H+ + NADPH → NADP(+) + THF  (mitochondrion)
   Genes: DFR1

7. dihydroneopterin aldolase, EC 2.5.1.15, 2.7.6.3, 4.1.2.25
   7,8-dihydroneopterin → 2-amino-6-(hydroxymethyl)-7,8-dihydropteridin-4-ol + glycolaldehyde  (mitochondrion)
   Genes: FOL1

8. 2-amino-4-hydroxy-6-hydroxymethyldihydropteridine diphosphokinase, EC 2.5.1.15, 2.7.6.3, 4.1.2.25
   2-amino-6-(hydroxymethyl)-7,8-dihydropteridin-4-ol + ATP → (2-amino-4-hydroxy-7,8-dihydropteridin-6-yl)methyl trihydrogen diphosphate + AMP + H+  (mitochondrion)
   Genes: FOL1

9. dihydropteroate synthase, EC 2.5.1.15, 2.7.6.3, 4.1.2.25
   (2-amino-4-hydroxy-7,8-dihydropteridin-6-yl)methyl trihydrogen diphosphate + 4-aminobenzoate → 7,8-dihydropteroate + diphosphate  (mitochondrion)
   Genes: FOL1
   Note: MetaNetX ID curated (PR #220)

10. dihydropteroate synthase, EC 2.5.1.15, 2.7.6.3, 4.1.2.25
   2-amino-6-(hydroxymethyl)-7,8-dihydropteridin-4-ol + 4-aminobenzoate → 7,8-dihydropteroate + H2O  (mitochondrion)
   Genes: FOL1
   Note: MetaNetX ID curated (PR #220)

11. GTP cyclohydrolase I, EC 3.5.4.16
   GTP + H2O → 7,8-dihydroneopterin 3'-triphosphate + formate + H+  (cytoplasm)
   Genes: FOL2

12. alkaline phosphatase (dihydroneopterin), EC 3.1.3.1, 3.1.3.54, 3.1.7.6
   7,8-dihydroneopterin 3'-triphosphate + 3 H2O → 7,8-dihydroneopterin + 2 H+ + 3 phosphate  (cytoplasm)
   Genes: PHO8
   Note: MetaNetX ID curated (PR #220)

13. dihydroneopterin triphosphate pyrophosphatase
   7,8-dihydroneopterin 3'-triphosphate + H2O → 7,8-dihydroneopterin 3'-phosphate + diphosphate + H+  (cytoplasm)

14. dihydroneopterin monophosphate dephosphorylase, EC 3.6.-.-
   7,8-dihydroneopterin 3'-phosphate + H2O → 7,8-dihydroneopterin + phosphate  (cytoplasm)
   Genes: GET3
   Note: MetaNetX ID curated (PR #220)

15. 4a-hydroxytetrahydrobiopterin hydro-lyase, EC 4.2.1.96
   4a-Hydroxytetrahydrobiopterin ⇌ H2O + Dihydrobiopterin  (mitochondrion)
   Genes: MCO14
   Note: added after new annotation (PR #142) | MetaNetX ID curated (PR #220)